A KEGG organism pathway
Organism: Salmonella enterica subsp. enterica serovar 4,[5],12:i:- 08-1736 (Prokaryotes > Bacteria > Enterobacteria > Salmonella)
Projected from a reference pathway through KEGG orthologs, so not all of it need apply to this organism.

## Reactions
- 3-Hydroxyanthranilate => Cinnavalininate. 2 3-Hydroxyanthranilate + 4 Oxygen <=> Cinnavalininate + 2 Superoxide + 2 Hydrogen peroxide + 2 H+ (R02670, EC 1.11.1.21, 1.11.1.6). Catalysed by catalase: katE (SE451236_12460); catalase-peroxidase: SE451236_00350.
- Indolepyruvate => Indole-3-acetaldehyde. Indolepyruvate <=> Indole-3-acetaldehyde + CO2 (R01974, EC 4.1.1.74). Catalysed by indolepyruvate decarboxylase: SE451236_18240.
- 2-Oxoadipate => Glutaryl-CoA. 2-Oxoadipate + CoA + NAD+ <=> Glutaryl-CoA + CO2 + NADH + H+ (R01933, EC 1.2.1.-). Catalysed by dihydrolipoyl dehydrogenase: SE451236_06790; 2-oxoglutarate dehydrogenase E2 component (dihydrolipoamide succinyltransferase): SE451236_09705.
- Crotonoyl-CoA => (S)-3-Hydroxybutanoyl-CoA. (S)-3-Hydroxybutanoyl-CoA <=> Crotonoyl-CoA + H2O (R03026, EC 4.2.1.17). Catalysed by 3-hydroxyacyl-CoA dehydrogenase / enoyl-CoA hydratase / 3-hydroxybutyryl-CoA epimerase: fadJ (SE451236_18145); 3-hydroxyacyl-CoA dehydrogenase / enoyl-CoA hydratase / 3-hydroxybutyryl-CoA epimerase / enoyl-CoA isomerase: fadB (SE451236_00985).
- (S)-3-Hydroxybutanoyl-CoA => Acetoacetyl-CoA. (S)-3-Hydroxybutanoyl-CoA + NAD+ <=> Acetoacetyl-CoA + NADH + H+ (R01975, EC 1.1.1.35). Catalysed by 3-hydroxyacyl-CoA dehydrogenase / enoyl-CoA hydratase / 3-hydroxybutyryl-CoA epimerase: fadJ; 3-hydroxyacyl-CoA dehydrogenase / enoyl-CoA hydratase / 3-hydroxybutyryl-CoA epimerase / enoyl-CoA isomerase: fadB.
- Acetoacetyl-CoA => Acetyl-CoA. 2 Acetyl-CoA <=> CoA + Acetoacetyl-CoA (R00238, EC 2.3.1.9). Catalysed by acetyl-CoA C-acetyltransferase: SE451236_21195.

## Compounds on the reference map, across all species
Acetyl-CoA; L-Tryptophan; Anthranilate; 2-Oxoadipate; L-Kynurenine; Indolepyruvate; Acetoacetyl-CoA; Tryptamine; Indole; Glutaryl-CoA; 3-Hydroxyanthranilate; Indole-3-acetaldehyde; 5-Hydroxy-L-tryptophan; Serotonin; Crotonoyl-CoA; Indole-3-acetate; Indole-3-ethanol; N-Acetylserotonin; 7,8-Dihydroxykynurenate; (S)-3-Hydroxybutanoyl-CoA; 7,8-Dihydro-7,8-dihydroxykynurenate; 4-(2-Aminophenyl)-2,4-dioxobutanoate; Melatonin; 4-Hydroxy-2-quinolinecarboxylic acid; 2-Aminophenol; 2-Aminophenoxazin-3-one; N-Acetylisatin; 2-Aminomuconate; N-Acetylindoxyl; Xanthurenic acid; (Indol-3-yl)acetamide; L-Formylkynurenine; 2,3-Dihydroxyindole; Indole-3-acetaldehyde oxime; 3-Indoleacetonitrile; 3-Hydroxy-L-kynurenine; (Indol-3-yl)glycolaldehyde; gamma-Oxalocrotonate; 2-Formylaminobenzaldehyde; Quinolinate; 2-Aminomuconate semialdehyde; 2-Amino-3-carboxymuconate semialdehyde; 5-Hydroxyindoleacetaldehyde; 5-Hydroxyindoleacetate; 3-Hydroxykynurenamine; 4,8-Dihydroxyquinoline; 5-Hydroxykynurenamine; 4,6-Dihydroxyquinoline; Cinnavalininate; 5-(3'-Carboxy-3'-oxopropenyl)-4,6-dihydroxypicolinate; Formyl-N-acetyl-5-methoxykynurenamine; 6-Hydroxymelatonin; 3-Methylindolepyruvate; 4-(2-Amino-3-hydroxyphenyl)-2,4-dioxobutanoate; 5-Hydroxyindolepyruvate; Formyl-5-hydroxykynurenamine; 5-Hydroxy-N-formylkynurenine; 5-Hydroxykynurenine; 4-(2-Amino-5-hydroxyphenyl)-2,4-dioxobutanoate; Formylanthranilate; 5-(2'-Formylethyl)-4,6-dihydroxypicolinate; 5-(2'-Carboxyethyl)-4,6-dihydroxypicolinate; 5-(3'-Carboxy-3'-oxopropyl)-4,6-dihydroxypicolinate; Indoxyl; 5-Methoxytryptamine; 5-Methoxyindoleacetate; 6-Hydroxykynurenate; 8-Methoxykynurenate; 3-Methoxyanthranilate; 5-Hydroxyindoleacetylglycine; 3-Methyldioxyindole; 2-Formaminobenzoylacetate; Glucobrassicin; N-Methylserotonin; N-Methyltryptamine; Skatole; Picolinic acid; Indolylmethylthiohydroximate; Indolylmethyl-desulfoglucosinolate; S-(Indolylmethylthiohydroximoyl)-L-cysteine; N-Hydroxyl-tryptamine; (R)-(Indol-3-yl)lactate; 2-Oxoindole-3-acetate

Name of this pathway: Tryptophan metabolism - Salmonella enterica subsp. enterica serovar 4,[5],12:i:- 08-1736
KEGG pathway seen00380
Class: Metabolism > Amino acid metabolism

## Related pathways
- Glycolysis / Gluconeogenesis; Benzoate degradation; Phenylalanine, tyrosine and tryptophan biosynthesis; Aminobenzoate degradation; Nicotinate and nicotinamide metabolism
